Path2Models BMID000000140755: Zeatin biosynthesis
Organism: Treponema pallidum subsp. pertenue (strain Samoa D)
1 reaction and 1 gene.
The model assigns no subsystems; reactions are grouped by the KEGG pathway of their KEGG reaction, so a group may be only a fragment of its pathway. Arrows are two-way because the pipeline did not curate directions.

1. delta2-isopentenyl-diphosphate:tRNA isopentenyltransferase, EC 2.5.1.75, 2.5.1.8
   Dimethylallyl diphosphate + polynucleotide ⇌ diphosphate(3-) + tRNA containing 6-isopentenyladenosine  (intracellular)
   Genes: TPESAMD_0637